Biosynthesis of amino acids - Micromonospora sagamiensis
KEGG pathway msag01230
Organism: Micromonospora sagamiensis (Prokaryotes > Bacteria > Actinomycetota > Micromonospora)
Genes are placed on KEGG's reference pathway by orthology. The organism may not use every step.
Class: Pathway map

Valine/isoleucine biosynthesis, pyruvate => valine / 2-oxobutanoate => isoleucine (module M00019, complete in this genome):
Step 1: Pyruvate => (S)-2-Acetolactate. (S)-2-Acetolactate + CO2 <=> 2 Pyruvate (R00226, EC 2.2.1.6). Catalysed by acetolactate synthase I/II/III large subunit: ilvB (GCM10017556_38820), GCM10017556_46520; acetolactate synthase I/III small subunit: ilvH (GCM10017556_38830).
Step 2: (S)-2-Acetolactate <=> 3-Hydroxy-3-methyl-2-oxobutanoic acid (R05071, EC 1.1.1.86). Catalysed by ketol-acid reductoisomerase: ilvC (GCM10017556_38840).
Step 3: 3-Hydroxy-3-methyl-2-oxobutanoic acid => (R)-2,3-Dihydroxy-3-methylbutanoate. (R)-2,3-Dihydroxy-3-methylbutanoate + NADP+ <=> 3-Hydroxy-3-methyl-2-oxobutanoic acid + NADPH + H+ (R04440, EC 1.1.1.86). Catalysed by ketol-acid reductoisomerase: ilvC.
* Alternative to steps 2-3: (S)-2-Acetolactate => (R)-2,3-Dihydroxy-3-methylbutanoate. (R)-2,3-Dihydroxy-3-methylbutanoate + NADP+ <=> (S)-2-Acetolactate + NADPH + H+ (R04439, EC 1.1.1.86). Catalysed by ketol-acid reductoisomerase: ilvC.
Step 4: (R)-2,3-Dihydroxy-3-methylbutanoate => 3-Methyl-2-oxobutanoic acid. (R)-2,3-Dihydroxy-3-methylbutanoate <=> 3-Methyl-2-oxobutanoic acid + H2O (R04441, EC 4.2.1.9). Catalysed by dihydroxy-acid dehydratase: ilvD (GCM10017556_38790).
Step 5: 3-Methyl-2-oxobutanoic acid <=> L-Valine. L-Valine + 2-Oxoglutarate <=> 3-Methyl-2-oxobutanoic acid + L-Glutamate (R01214, EC 2.6.1.42). Catalysed by branched-chain amino acid aminotransferase: ilvE1 (GCM10017556_38890), GCM10017556_52680.
Step 6: New starting compound: 2-Oxobutanoate => (S)-2-Aceto-2-hydroxybutanoate. Pyruvate + 2-Oxobutanoate <=> (S)-2-Aceto-2-hydroxybutanoate + CO2 (R08648, EC 2.2.1.6). Catalysed by acetolactate synthase I/II/III large subunit: ilvB, GCM10017556_46520; acetolactate synthase I/III small subunit: ilvH.
Step 7: (S)-2-Aceto-2-hydroxybutanoate <=> (R)-3-Hydroxy-3-methyl-2-oxopentanoate (R05069, EC 1.1.1.86). Catalysed by ketol-acid reductoisomerase: ilvC.
Step 8: (R)-3-Hydroxy-3-methyl-2-oxopentanoate => (R)-2,3-Dihydroxy-3-methylpentanoate. (R)-2,3-Dihydroxy-3-methylpentanoate + NADP+ <=> (R)-3-Hydroxy-3-methyl-2-oxopentanoate + NADPH + H+ (R05068, EC 1.1.1.86). Catalysed by ketol-acid reductoisomerase: ilvC.
Step 9: (R)-2,3-Dihydroxy-3-methylpentanoate => (S)-3-Methyl-2-oxopentanoic acid. (R)-2,3-Dihydroxy-3-methylpentanoate <=> (S)-3-Methyl-2-oxopentanoic acid + H2O (R05070, EC 4.2.1.9). Catalysed by dihydroxy-acid dehydratase: ilvD.
Step 10: (S)-3-Methyl-2-oxopentanoic acid <=> L-Isoleucine. L-Isoleucine + 2-Oxoglutarate <=> (S)-3-Methyl-2-oxopentanoic acid + L-Glutamate (R02199, EC 2.6.1.42). Catalysed by branched-chain amino acid aminotransferase: ilvE1, GCM10017556_52680.

Lysine biosynthesis, succinyl-DAP pathway, aspartate => lysine (module M00016, complete in this genome):
Step 1: L-Aspartate => 4-Phospho-L-aspartate. ATP + L-Aspartate <=> ADP + 4-Phospho-L-aspartate (R00480, EC 2.7.2.4). Catalysed by aspartate kinase: GCM10017556_11910, GCM10017556_22070.
Step 2: 4-Phospho-L-aspartate => L-Aspartate 4-semialdehyde. L-Aspartate 4-semialdehyde + Orthophosphate + NADP+ <=> 4-Phospho-L-aspartate + NADPH + H+ (R02291, EC 1.2.1.11). Catalysed by aspartate-semialdehyde dehydrogenase: asd (GCM10017556_12860), asd (GCM10017556_22060).
Step 3: L-Aspartate 4-semialdehyde => (2S,4S)-4-Hydroxy-2,3,4,5-tetrahydrodipicolinate. L-Aspartate 4-semialdehyde + Pyruvate <=> (2S,4S)-4-Hydroxy-2,3,4,5-tetrahydrodipicolinate + H2O (R10147, EC 4.3.3.7). Catalysed by 4-hydroxy-tetrahydrodipicolinate synthase: dapA2 (GCM10017556_40550), GCM10017556_56830.
Step 4: (2S,4S)-4-Hydroxy-2,3,4,5-tetrahydrodipicolinate => 2,3,4,5-Tetrahydrodipicolinate. 2,3,4,5-Tetrahydrodipicolinate + NAD+ + H2O <=> (2S,4S)-4-Hydroxy-2,3,4,5-tetrahydrodipicolinate + NADH + H+ (R04198, EC 1.17.1.8). Catalysed by 4-hydroxy-tetrahydrodipicolinate reductase: dapB (GCM10017556_40420). Alternatively: 2,3,4,5-Tetrahydrodipicolinate + NADP+ + H2O <=> (2S,4S)-4-Hydroxy-2,3,4,5-tetrahydrodipicolinate + NADPH + H+ (R04199, EC 1.17.1.8). Catalysed by 4-hydroxy-tetrahydrodipicolinate reductase: dapB.
Step 5: 2,3,4,5-Tetrahydrodipicolinate => N-Succinyl-2-L-amino-6-oxoheptanedioate. Succinyl-CoA + 2,3,4,5-Tetrahydrodipicolinate + H2O <=> CoA + N-Succinyl-2-L-amino-6-oxoheptanedioate (R04365, EC 2.3.1.117). Catalysed by 2,3,4,5-tetrahydropyridine-2,6-dicarboxylate N-succinyltransferase: dapD (GCM10017556_15620).
Step 6: N-Succinyl-2-L-amino-6-oxoheptanedioate => N-Succinyl-LL-2,6-diaminoheptanedioate. N-Succinyl-LL-2,6-diaminoheptanedioate + 2-Oxoglutarate <=> N-Succinyl-2-L-amino-6-oxoheptanedioate + L-Glutamate (R04475, EC 2.6.1.17). Catalysed by acetylornithine/N-succinyldiaminopimelate aminotransferase: argD (GCM10017556_47280); N-succinyldiaminopimelate aminotransferase: GCM10017556_17110, GCM10017556_52790.
Step 7: N-Succinyl-LL-2,6-diaminoheptanedioate => LL-2,6-Diaminoheptanedioate. N-Succinyl-LL-2,6-diaminoheptanedioate + H2O <=> Succinate + LL-2,6-Diaminoheptanedioate (R02734, EC 3.5.1.18). Catalysed by succinyl-diaminopimelate desuccinylase: GCM10017556_00760, GCM10017556_15610.
Step 8: LL-2,6-Diaminoheptanedioate <=> meso-2,6-Diaminoheptanedioate (R02735, EC 5.1.1.7). Catalysed by diaminopimelate epimerase: dapF (GCM10017556_41100).
Step 9: meso-2,6-Diaminoheptanedioate => L-Lysine. meso-2,6-Diaminoheptanedioate <=> L-Lysine + CO2 (R00451, EC 4.1.1.20). Catalysed by diaminopimelate decarboxylase: lysA (GCM10017556_14030), GCM10017556_49480, lysA (GCM10017556_50750).

Histidine biosynthesis, PRPP => histidine (module M00026, complete in this genome):
Step 1: 5-Phospho-alpha-D-ribose 1-diphosphate => 1-(5-Phospho-D-ribosyl)-ATP. 1-(5-Phospho-D-ribosyl)-ATP + Diphosphate <=> ATP + 5-Phospho-alpha-D-ribose 1-diphosphate (R01071, EC 2.4.2.17). Catalysed by ATP phosphoribosyltransferase: hisG (GCM10017556_47140).
Step 2: 1-(5-Phospho-D-ribosyl)-ATP => Phosphoribosyl-AMP. 1-(5-Phospho-D-ribosyl)-ATP + H2O <=> Phosphoribosyl-AMP + Diphosphate (R04035, EC 3.6.1.31). Catalysed by phosphoribosyl-ATP pyrophosphohydrolase: hisE (GCM10017556_47130).
Step 3: Phosphoribosyl-AMP => 5-(5-Phospho-D-ribosylaminoformimino)-1-(5-phosphoribosyl)-imidazole-4-carboxamide. Phosphoribosyl-AMP + H2O <=> 5-(5-Phospho-D-ribosylaminoformimino)-1-(5-phosphoribosyl)-imidazole-4-carboxamide (R04037, EC 3.5.4.19). Catalysed by phosphoribosyl-AMP cyclohydrolase: GCM10017556_06550.
Step 4: 5-(5-Phospho-D-ribosylaminoformimino)-1-(5-phosphoribosyl)-imidazole-4-carboxamide <=> N-(5'-Phospho-D-1'-ribulosylformimino)-5-amino-1-(5''-phospho-D-ribosyl)-4-imidazolecarboxamide (R04640, EC 5.3.1.16). Catalysed by phosphoribosyl isomerase A: hisA (GCM10017556_06720).
Step 5: N-(5'-Phospho-D-1'-ribulosylformimino)-5-amino-1-(5''-phospho-D-ribosyl)-4-imidazolecarboxamide => D-erythro-1-(Imidazol-4-yl)glycerol 3-phosphate. N-(5'-Phospho-D-1'-ribulosylformimino)-5-amino-1-(5''-phospho-D-ribosyl)-4-imidazolecarboxamide + L-Glutamine <=> D-erythro-1-(Imidazol-4-yl)glycerol 3-phosphate + 1-(5'-Phosphoribosyl)-5-amino-4-imidazolecarboxamide + L-Glutamate (R04558, EC 4.3.2.10). Catalysed by imidazole glycerol-phosphate synthase subunit HisF: hisF (GCM10017556_06680); imidazole glycerol-phosphate synthase subunit HisH: hisH (GCM10017556_06740).
Step 6: D-erythro-1-(Imidazol-4-yl)glycerol 3-phosphate => 3-(Imidazol-4-yl)-2-oxopropyl phosphate. D-erythro-1-(Imidazol-4-yl)glycerol 3-phosphate <=> 3-(Imidazol-4-yl)-2-oxopropyl phosphate + H2O (R03457, EC 4.2.1.19). Catalysed by imidazoleglycerol-phosphate dehydratase: hisB (GCM10017556_06760).
Step 7: 3-(Imidazol-4-yl)-2-oxopropyl phosphate => L-Histidinol phosphate. L-Histidinol phosphate + 2-Oxoglutarate <=> 3-(Imidazol-4-yl)-2-oxopropyl phosphate + L-Glutamate (R03243, EC 2.6.1.9). Catalysed by histidinol-phosphate aminotransferase: hisC (GCM10017556_06770), GCM10017556_12460, pat (GCM10017556_20740), hisC (GCM10017556_52470).
Step 8: L-Histidinol phosphate => L-Histidinol. L-Histidinol phosphate + H2O <=> L-Histidinol + Orthophosphate (R03013, EC 3.1.3.15). Catalysed by histidinol-phosphatase: hisN (GCM10017556_15160).
Step 9: L-Histidinol => L-Histidinal. L-Histidinol + NAD+ <=> L-Histidinal + NADH + H+ (R03012, EC 1.1.1.23). Catalysed by histidinol dehydrogenase: hisD (GCM10017556_06780).
Step 10: L-Histidinal => L-Histidine. L-Histidinal + H2O + NAD+ <=> L-Histidine + NADH + H+ (R01163, EC 1.1.1.23). Catalysed by histidinol dehydrogenase: hisD.

Glycolysis, core module involving three-carbon compounds (module M00002, complete in this genome):
Step 1: Glycerone phosphate <=> D-Glyceraldehyde 3-phosphate. D-Glyceraldehyde 3-phosphate <=> Glycerone phosphate (R01015, EC 5.3.1.1). Catalysed by triosephosphate isomerase (TIM): tpiA (GCM10017556_05520).
Step 2: D-Glyceraldehyde 3-phosphate <=> 3-Phospho-D-glyceroyl phosphate. D-Glyceraldehyde 3-phosphate + Orthophosphate + NAD+ <=> 3-Phospho-D-glyceroyl phosphate + NADH + H+ (R01061, EC 1.2.1.12). Catalysed by glyceraldehyde 3-phosphate dehydrogenase (phosphorylating): gapA (GCM10017556_05540).
Step 3: 3-Phospho-D-glyceroyl phosphate <=> 3-Phospho-D-glycerate. ATP + 3-Phospho-D-glycerate <=> ADP + 3-Phospho-D-glyceroyl phosphate (R01512, EC 2.7.2.3). Catalysed by phosphoglycerate kinase: pgk (GCM10017556_05530).
Step 4: 3-Phospho-D-glycerate <=> 2-Phospho-D-glycerate. 2-Phospho-D-glycerate <=> 3-Phospho-D-glycerate (R01518, EC 5.4.2.11). Catalysed by 2,3-bisphosphoglycerate-dependent phosphoglycerate mutase: gpmA (GCM10017556_19290).
Step 5: 2-Phospho-D-glycerate <=> Phosphoenolpyruvate. 2-Phospho-D-glycerate <=> Phosphoenolpyruvate + H2O (R00658, EC 4.2.1.11). Catalysed by enolase 1/2/3: eno1 (GCM10017556_34320).
Step 6: Phosphoenolpyruvate => Pyruvate. ATP + Pyruvate <=> ADP + Phosphoenolpyruvate (R00200, EC 2.7.1.40). Catalysed by pyruvate kinase: pyk (GCM10017556_06220).

Threonine biosynthesis, aspartate => homoserine => threonine (module M00018, complete in this genome):
Step 1: L-Aspartate => 4-Phospho-L-aspartate. Reaction R00480 (GCM10017556_11910, GCM10017556_22070), as in step 1 of module M00016.
Step 2: 4-Phospho-L-aspartate => L-Aspartate 4-semialdehyde. Reaction R02291 (asd), as in step 2 of module M00016.
Step 3: L-Aspartate 4-semialdehyde => L-Homoserine. L-Homoserine + NAD+ <=> L-Aspartate 4-semialdehyde + NADH + H+ (R01773, EC 1.1.1.3). Catalysed by homoserine dehydrogenase: GCM10017556_14020. Alternatively: L-Homoserine + NADP+ <=> L-Aspartate 4-semialdehyde + NADPH + H+ (R01775, EC 1.1.1.3). Catalysed by homoserine dehydrogenase: GCM10017556_14020.
Step 4: L-Homoserine => O-Phospho-L-homoserine. ATP + L-Homoserine <=> ADP + O-Phospho-L-homoserine (R01771, EC 2.7.1.39). Catalysed by homoserine kinase: thrB (GCM10017556_13980).
Step 5: O-Phospho-L-homoserine => L-Threonine. O-Phospho-L-homoserine + H2O <=> L-Threonine + Orthophosphate (R01466, EC 4.2.3.1). Catalysed by threonine synthase: GCM10017556_14010, GCM10017556_20080, GCM10017556_45350.

Ornithine biosynthesis, glutamate => ornithine (module M00028, complete in this genome):
Step 1: L-Glutamate => N-Acetyl-L-glutamate. Acetyl-CoA + L-Glutamate <=> CoA + N-Acetyl-L-glutamate (R00259, EC 2.3.1.1). Catalysed by amino-acid N-acetyltransferase: GCM10017556_34350; glutamate N-acetyltransferase / amino-acid N-acetyltransferase: argJ (GCM10017556_47260); N-acetylglutamate synthase: GCM10017556_15720.
Step 2: N-Acetyl-L-glutamate => N-Acetyl-L-glutamate 5-phosphate. ATP + N-Acetyl-L-glutamate <=> ADP + N-Acetyl-L-glutamate 5-phosphate (R02649, EC 2.7.2.8). Catalysed by acetylglutamate kinase: argB (GCM10017556_47270).
Step 3: N-Acetyl-L-glutamate 5-phosphate => N-Acetyl-L-glutamate 5-semialdehyde. N-Acetyl-L-glutamate 5-semialdehyde + Orthophosphate + NADP+ <=> N-Acetyl-L-glutamate 5-phosphate + NADPH + H+ (R03443, EC 1.2.1.38). Catalysed by N-acetyl-gamma-glutamyl-phosphate reductase: argC (GCM10017556_47250).
Step 4: N-Acetyl-L-glutamate 5-semialdehyde => N-Acetylornithine. N-Acetylornithine + 2-Oxoglutarate <=> N-Acetyl-L-glutamate 5-semialdehyde + L-Glutamate (R02283, EC 2.6.1.11). Catalysed by acetylornithine/N-succinyldiaminopimelate aminotransferase: argD.
Step 5: N-Acetylornithine => L-Ornithine. N-Acetylornithine + L-Glutamate <=> L-Ornithine + N-Acetyl-L-glutamate (R02282, EC 2.3.1.35). Catalysed by glutamate N-acetyltransferase / amino-acid N-acetyltransferase: argJ.

Pentose phosphate pathway, non-oxidative phase, fructose-6P => ribose-5P (module M00007, complete in this genome):
Step 1: D-Fructose 6-phosphate + D-Glyceraldehyde 3-phosphate <=> D-Erythrose 4-phosphate + D-Xylulose 5-phosphate (R01067, EC 2.2.1.1). Catalysed by transketolase: tktA (GCM10017556_05450), GCM10017556_24780, GCM10017556_24790.
Step 2: D-Erythrose 4-phosphate + D-Fructose 6-phosphate <=> Sedoheptulose 7-phosphate + D-Glyceraldehyde 3-phosphate. Sedoheptulose 7-phosphate + D-Glyceraldehyde 3-phosphate <=> D-Erythrose 4-phosphate + D-Fructose 6-phosphate (R08575, EC 2.2.1.2). Catalysed by transaldolase: talA (GCM10017556_05460).
Step 3: Sedoheptulose 7-phosphate + D-Glyceraldehyde 3-phosphate <=> D-Ribose 5-phosphate + D-Xylulose 5-phosphate (R01641, EC 2.2.1.1). Catalysed by transketolase: tktA, GCM10017556_24780, GCM10017556_24790.
Step 4: D-Xylulose 5-phosphate <=> D-Ribulose 5-phosphate. D-Ribulose 5-phosphate <=> D-Xylulose 5-phosphate (R01529, EC 5.1.3.1). Catalysed by ribulose-phosphate 3-epimerase: rpe (GCM10017556_47060).
Step 5: D-Ribulose 5-phosphate <=> D-Ribose 5-phosphate. D-Ribose 5-phosphate <=> D-Ribulose 5-phosphate (R01056, EC 5.3.1.6). Catalysed by ribose 5-phosphate isomerase B: GCM10017556_12230.

Citrate cycle, first carbon oxidation, oxaloacetate => 2-oxoglutarate (module M00010, complete in this genome):
Step 1: Oxaloacetate + Acetyl-CoA => Citrate. Citrate + CoA <=> Acetyl-CoA + H2O + Oxaloacetate (R00351, EC 2.3.3.1). Catalysed by citrate synthase: GCM10017556_30850, gltA (GCM10017556_48460).
Step 2: Citrate => Isocitrate. Citrate <=> cis-Aconitate + H2O (R01325, EC 4.2.1.3). Catalysed by aconitate hydratase A / 2-methylisocitrate dehydratase: GCM10017556_04900. Then: Isocitrate <=> cis-Aconitate + H2O (R01900, EC 4.2.1.3). Catalysed by aconitate hydratase A / 2-methylisocitrate dehydratase: GCM10017556_04900. Alternatively: Citrate <=> Isocitrate (R01324, EC 4.2.1.3). Catalysed by aconitate hydratase A / 2-methylisocitrate dehydratase: GCM10017556_04900.
Step 3: Isocitrate => 2-Oxoglutarate. Isocitrate + NADP+ <=> Oxalosuccinate + NADPH + H+ (R01899, EC 1.1.1.42). Catalysed by isocitrate dehydrogenase: icd (GCM10017556_16430). Then: Oxalosuccinate <=> 2-Oxoglutarate + CO2 (R00268, EC 1.1.1.42). Catalysed by isocitrate dehydrogenase: icd. Alternatively: Isocitrate + NADP+ <=> 2-Oxoglutarate + CO2 + NADPH + H+ (R00267, EC 1.1.1.42). Catalysed by isocitrate dehydrogenase: icd.

Proline biosynthesis, glutamate => proline (module M00015, complete in this genome):
Step 1: L-Glutamate => L-Glutamyl 5-phosphate. ATP + L-Glutamate <=> ADP + L-Glutamyl 5-phosphate (R00239, EC 2.7.2.11). Catalysed by glutamate 5-kinase: proB (GCM10017556_18320).
Step 2: L-Glutamyl 5-phosphate => L-Glutamate 5-semialdehyde. L-Glutamate 5-semialdehyde + Orthophosphate + NADP+ <=> L-Glutamyl 5-phosphate + NADPH + H+ (R03313, EC 1.2.1.41). Catalysed by glutamate-5-semialdehyde dehydrogenase: proA (GCM10017556_18330).
Step 3: L-Glutamate 5-semialdehyde => (S)-1-Pyrroline-5-carboxylate. L-Glutamate 5-semialdehyde <=> (S)-1-Pyrroline-5-carboxylate + H2O (R03314). Non-enzymatic.
Step 4: (S)-1-Pyrroline-5-carboxylate => L-Proline. L-Proline + NADP+ <=> (S)-1-Pyrroline-5-carboxylate + NADPH + H+ (R01251, EC 1.5.1.2). Catalysed by pyrroline-5-carboxylate reductase: proC (GCM10017556_07540).

Arginine biosynthesis, ornithine => arginine (module M00844, complete in this genome):
Step 1: Carbamoyl phosphate + L-Ornithine => L-Citrulline. Carbamoyl phosphate + L-Ornithine <=> Orthophosphate + L-Citrulline (R01398, EC 2.1.3.3). Catalysed by ornithine carbamoyltransferase: argF (GCM10017556_47290).
Step 2: L-Citrulline + L-Aspartate => N-(L-Arginino)succinate. ATP + L-Citrulline + L-Aspartate <=> AMP + Diphosphate + N-(L-Arginino)succinate (R01954, EC 6.3.4.5). Catalysed by argininosuccinate synthase: argG (GCM10017556_47310).
Step 3: N-(L-Arginino)succinate => L-Arginine + Fumarate. N-(L-Arginino)succinate <=> Fumarate + L-Arginine (R01086, EC 4.3.2.1). Catalysed by argininosuccinate lyase: GCM10017556_09390, argH (GCM10017556_36650), argH (GCM10017556_47320).

Cysteine biosynthesis, homocysteine + serine => cysteine (module M00338, complete in this genome):
Step 1: L-Serine + L-Homocysteine => L-Cystathionine. L-Serine + L-Homocysteine <=> L-Cystathionine + H2O (R01290, EC 4.2.1.22). Catalysed by cystathionine beta-synthase: GCM10017556_34720.
Step 2: L-Cystathionine => L-Cysteine. L-Cystathionine + H2O <=> L-Cysteine + Ammonia + 2-Oxobutanoate (R01001, EC 4.4.1.1). Catalysed by cystathionine gamma-lyase: cysA (GCM10017556_39180).

Methionine biosynthesis, aspartate => homoserine => methionine (module M00017, partly present):
Step 1: L-Aspartate => 4-Phospho-L-aspartate. Reaction R00480 (GCM10017556_11910, GCM10017556_22070), as in step 1 of module M00016.
Step 2: 4-Phospho-L-aspartate => L-Aspartate 4-semialdehyde. Reaction R02291 (asd), as in step 2 of module M00016.
Step 3: L-Aspartate 4-semialdehyde => L-Homoserine. Reaction R01773 (GCM10017556_14020), as in step 3 of module M00018. Alternatively: Reaction R01775 (GCM10017556_14020), as in step 3 of module M00018.
Step 4: L-Homoserine => O-Succinyl-L-homoserine. Reaction R01777. No gene is listed for this step.
Step 5: O-Succinyl-L-homoserine => L-Cystathionine. O-Succinyl-L-homoserine + L-Cysteine <=> L-Cystathionine + Succinate (R03260, EC 2.5.1.48). Catalysed by cystathionine gamma-synthase: GCM10017556_34830.
Step 6: From the product of step 3: L-Homoserine => O-Phospho-L-homoserine. Reaction R01771 (thrB), as in step 4 of module M00018.
Step 7: O-Phospho-L-homoserine => L-Cystathionine. Reaction R13363. No gene is listed for this step.
Step 8: L-Cystathionine => L-Homocysteine. L-Cystathionine + H2O <=> L-Homocysteine + Ammonia + Pyruvate (R01286, EC 4.4.1.13). Catalysed by cysteine-S-conjugate beta-lyase: GCM10017556_01480.
Step 9: L-Homocysteine => L-Methionine. 5-Methyltetrahydrofolate + L-Homocysteine <=> Tetrahydrofolate + L-Methionine (R00946, EC 2.1.1.13). Catalysed by 5-methyltetrahydrofolate--homocysteine methyltransferase: metH (GCM10017556_49090).

Shikimate pathway, phosphoenolpyruvate + erythrose-4P => chorismate (module M00022, partly present):
Step 1: Phosphoenolpyruvate + D-Erythrose 4-phosphate => 2-Dehydro-3-deoxy-D-arabino-heptonate 7-phosphate. Phosphoenolpyruvate + D-Erythrose 4-phosphate + H2O <=> 2-Dehydro-3-deoxy-D-arabino-heptonate 7-phosphate + Orthophosphate (R01826, EC 2.5.1.54). Catalysed by 3-deoxy-7-phosphoheptulonate synthase: aroF (GCM10017556_07440), GCM10017556_11780, aroF (GCM10017556_12910).
Step 2: 2-Dehydro-3-deoxy-D-arabino-heptonate 7-phosphate => 3-Dehydroquinate. 2-Dehydro-3-deoxy-D-arabino-heptonate 7-phosphate <=> 3-Dehydroquinate + Orthophosphate (R03083, EC 4.2.3.4). Catalysed by 3-dehydroquinate synthase: aroB (GCM10017556_22650), aroB (GCM10017556_46800).
Step 3: 3-Dehydroquinate => 3-Dehydroshikimate. 3-Dehydroquinate <=> 3-Dehydroshikimate + H2O (R03084, EC 4.2.1.10). Catalysed by 3-dehydroquinate dehydratase II: aroQ (GCM10017556_46810).
Step 4: 3-Dehydroshikimate => Shikimate. Reaction R02413. No gene is listed for this step.
Step 5: Shikimate => Shikimate 3-phosphate. ATP + Shikimate <=> ADP + Shikimate 3-phosphate (R02412, EC 2.7.1.71). Catalysed by shikimate kinase: aroK (GCM10017556_46770).
Step 6: Shikimate 3-phosphate => 5-O-(1-Carboxyvinyl)-3-phosphoshikimate. Phosphoenolpyruvate + Shikimate 3-phosphate <=> Orthophosphate + 5-O-(1-Carboxyvinyl)-3-phosphoshikimate (R03460, EC 2.5.1.19). Catalysed by 3-phosphoshikimate 1-carboxyvinyltransferase: aroA1 (GCM10017556_15140).
Step 7: 5-O-(1-Carboxyvinyl)-3-phosphoshikimate => Chorismate. 5-O-(1-Carboxyvinyl)-3-phosphoshikimate <=> Chorismate + Orthophosphate (R01714, EC 4.2.3.5). Catalysed by chorismate synthase: aroC (GCM10017556_46760).

Tryptophan biosynthesis, chorismate => tryptophan (module M00023, partly present):
Step 1: Chorismate => Anthranilate. Chorismate + Ammonia <=> Anthranilate + Pyruvate + H2O (R00985, EC 4.1.3.27). Catalysed by anthranilate synthase component I: trpE (GCM10017556_06540). Alternatively: Chorismate + L-Glutamine <=> Anthranilate + Pyruvate + L-Glutamate (R00986, EC 4.1.3.27). Catalysed by anthranilate synthase component I: trpE.
Step 2: Anthranilate => N-(5-Phospho-D-ribosyl)anthranilate. N-(5-Phospho-D-ribosyl)anthranilate + Diphosphate <=> Anthranilate + 5-Phospho-alpha-D-ribose 1-diphosphate (R01073, EC 2.4.2.18). Catalysed by anthranilate phosphoribosyltransferase: trpD1 (GCM10017556_07930), GCM10017556_44010.
Step 3: N-(5-Phospho-D-ribosyl)anthranilate <=> 1-(2-Carboxyphenylamino)-1-deoxy-D-ribulose 5-phosphate (R03509, EC 5.3.1.24). Catalysed by phosphoribosyl isomerase A: hisA.
Step 4: 1-(2-Carboxyphenylamino)-1-deoxy-D-ribulose 5-phosphate => Indoleglycerol phosphate. 1-(2-Carboxyphenylamino)-1-deoxy-D-ribulose 5-phosphate <=> Indoleglycerol phosphate + CO2 + H2O (R03508, EC 4.1.1.48). Catalysed by indole-3-glycerol phosphate synthase: trpC (GCM10017556_06510).
Step 5: Indoleglycerol phosphate => L-Tryptophan. L-Serine + Indoleglycerol phosphate <=> L-Tryptophan + D-Glyceraldehyde 3-phosphate + H2O (R02722, EC 4.2.1.20). Catalysed by tryptophan synthase alpha chain: trpA (GCM10017556_06490); tryptophan synthase beta chain: trpB (GCM10017556_06500).

Phenylalanine biosynthesis, chorismate => phenylpyruvate => phenylalanine (module M00024, partly present):
Step 1: Chorismate <=> Prephenate (R01715, EC 5.4.99.5). Catalysed by chorismate mutase: GCM10017556_16570.
Step 2: Prephenate => Phenylpyruvate. Prephenate <=> Phenylpyruvate + H2O + CO2 (R01373, EC 4.2.1.51). Catalysed by prephenate dehydratase: GCM10017556_25310.
Step 3: Phenylpyruvate => L-Phenylalanine. L-Phenylalanine + 2-Oxoglutarate <=> Phenylpyruvate + L-Glutamate (R00694, EC 2.6.1.9). Catalysed by histidinol-phosphate aminotransferase: hisC, GCM10017556_12460, pat.

Tyrosine biosynthesis, chorismate => HPP => tyrosine (module M00025, partly present):
Step 1: Chorismate => Prephenate. Reaction R01715 (GCM10017556_16570), as in step 1 of module M00024.
Step 2: Prephenate => 3-(4-Hydroxyphenyl)pyruvate. Prephenate + NAD+ <=> 3-(4-Hydroxyphenyl)pyruvate + CO2 + NADH + H+ (R01728, EC 1.3.1.12). Catalysed by prephenate dehydrogenase: GCM10017556_15680.
Step 3: 3-(4-Hydroxyphenyl)pyruvate => L-Tyrosine. L-Tyrosine + 2-Oxoglutarate <=> 3-(4-Hydroxyphenyl)pyruvate + L-Glutamate (R00734, EC 2.6.1.9). Catalysed by histidinol-phosphate aminotransferase: hisC, GCM10017556_12460, pat.

Isoleucine biosynthesis, pyruvate => 2-oxobutanoate (module M00535, partly present):
Step 1: Pyruvate => (R)-2-Methylmalate. Reaction R07399. No gene is listed for this step.
Step 2: (R)-2-Methylmalate => 2-Methylmaleate. (R)-2-Methylmalate <=> 2-Methylmaleate + H2O (R03896, EC 4.2.1.35). Catalysed by 3-isopropylmalate/(R)-2-methylmalate dehydratase large subunit: leuC (GCM10017556_39080); 3-isopropylmalate/(R)-2-methylmalate dehydratase small subunit: leuD (GCM10017556_39090).
Step 3: 2-Methylmaleate => D-erythro-3-Methylmalate. 2-Methylmaleate + H2O <=> D-erythro-3-Methylmalate (R03898, EC 4.2.1.35). Catalysed by 3-isopropylmalate/(R)-2-methylmalate dehydratase large subunit: leuC; 3-isopropylmalate/(R)-2-methylmalate dehydratase small subunit: leuD.
Step 4: D-erythro-3-Methylmalate => 2-Oxobutanoate. 2-Oxobutanoate + CO2 + NADH + H+ <=> D-erythro-3-Methylmalate + NAD+ (R00994, EC 1.1.1.85). Catalysed by 3-isopropylmalate dehydrogenase: leuB (GCM10017556_38880).

Serine biosynthesis, glycerate-3P => serine (module M00020, partly present):
Step 1: 3-Phospho-D-glycerate <=> 3-Phosphonooxypyruvate. 3-Phospho-D-glycerate + NAD+ <=> 3-Phosphonooxypyruvate + NADH + H+ (R01513, EC 1.1.1.95). Catalysed by D-3-phosphoglycerate dehydrogenase / 2-oxoglutarate reductase: GCM10017556_04390, GCM10017556_38850.
Step 2: 3-Phosphonooxypyruvate <=> O-Phospho-L-serine. O-Phospho-L-serine + 2-Oxoglutarate <=> 3-Phosphonooxypyruvate + L-Glutamate (R04173, EC 2.6.1.52). Catalysed by phosphoserine aminotransferase: serC (GCM10017556_30840).
Step 3: O-Phospho-L-serine => L-Serine. Reaction R00582. No gene is listed for this step.

Formaldehyde assimilation, ribulose monophosphate pathway (module M00345, partly present):
Step 1: D-Ribulose 5-phosphate + Formaldehyde <=> D-arabino-Hex-3-ulose 6-phosphate. Reaction R05338. No gene is listed for this step.
Step 2: D-arabino-Hex-3-ulose 6-phosphate <=> D-Fructose 6-phosphate. Reaction R05339. No gene is listed for this step.
Step 3: D-Fructose 6-phosphate <=> D-Fructose 1,6-bisphosphate. ATP + D-Fructose 6-phosphate <=> ADP + D-Fructose 1,6-bisphosphate (R00756, EC 2.7.1.11). Catalysed by 6-phosphofructokinase 2: GCM10017556_04510; ATP-dependent phosphofructokinase / diphosphate-dependent phosphofructokinase: pfk (GCM10017556_07550).
Step 4: D-Fructose 1,6-bisphosphate <=> D-Glyceraldehyde 3-phosphate. D-Fructose 1,6-bisphosphate <=> Glycerone phosphate + D-Glyceraldehyde 3-phosphate (R01068, EC 4.1.2.13). Catalysed by fructose-bisphosphate aldolase, class II: fbaA (GCM10017556_04400), fba (GCM10017556_27540).

Further reactions:
* L-Threonine => 2-Oxobutanoate. L-Threonine <=> 2-Oxobutanoate + Ammonia (R00996, EC 4.3.1.19). Catalysed by threonine dehydratase: ilvA (GCM10017556_11380), ilvA (GCM10017556_28950), ilvA (GCM10017556_34850).
* L-Methionine => S-Adenosyl-L-methionine. Orthophosphate + Diphosphate + S-Adenosyl-L-methionine <=> ATP + L-Methionine + H2O (R00177, EC 2.5.1.6). Catalysed by S-adenosylmethionine synthetase: metK-2 (GCM10017556_37450), metK (GCM10017556_46740), metK (GCM10017556_46970).
* L-Arginine => L-Ornithine + Urea. L-Arginine + H2O <=> L-Ornithine + Urea (R00551, EC 3.5.3.1). Catalysed by arginase: argI2 (GCM10017556_13490).
* L-Arogenate => L-Phenylalanine. L-Arogenate <=> L-Phenylalanine + H2O + CO2 (R00691, EC 4.2.1.51). Catalysed by prephenate dehydratase: GCM10017556_25310.
* D-Ribose 5-phosphate => 5-Phospho-alpha-D-ribose 1-diphosphate. ATP + D-Ribose 5-phosphate <=> AMP + 5-Phospho-alpha-D-ribose 1-diphosphate (R01049, EC 2.7.6.1). Catalysed by ribose-phosphate pyrophosphokinase: prs (GCM10017556_32990).
* 3-Methyl-2-oxobutanoic acid => alpha-Isopropylmalate. alpha-Isopropylmalate + CoA <=> Acetyl-CoA + 3-Methyl-2-oxobutanoic acid + H2O (R01213, EC 2.3.3.13). Catalysed by 2-isopropylmalate synthase: leuA (GCM10017556_22100), leuA (GCM10017556_38940).
* alpha-Isopropylmalate => (2R,3S)-3-Isopropylmalate. (2R,3S)-3-Isopropylmalate <=> alpha-Isopropylmalate (R10170, EC 4.2.1.33). Catalysed by 3-isopropylmalate/(R)-2-methylmalate dehydratase large subunit: leuC; 3-isopropylmalate/(R)-2-methylmalate dehydratase small subunit: leuD.
* (2R,3S)-3-Isopropylmalate => 4-Methyl-2-oxopentanoate. (2R,3S)-3-Isopropylmalate + NAD+ <=> 4-Methyl-2-oxopentanoate + CO2 + NADH + H+ (R10052, EC 1.1.1.85). Catalysed by 3-isopropylmalate dehydrogenase: leuB.
* L-Aspartate => L-Asparagine. ATP + L-Aspartate + L-Glutamine + H2O <=> AMP + Diphosphate + L-Asparagine + L-Glutamate (R00578, EC 6.3.5.4). Catalysed by asparagine synthase (glutamine-hydrolysing): asnB (GCM10017556_00340), GCM10017556_04780, asnB (GCM10017556_34790), asnB (GCM10017556_45060), asnB (GCM10017556_45310).
* L-Glutamate => L-Glutamine. ATP + L-Glutamate + Ammonia <=> ADP + Orthophosphate + L-Glutamine (R00253, EC 6.3.1.2). Catalysed by glutamine synthetase: glnA (GCM10017556_08400), GCM10017556_08560.
* L-Glutamine => L-Glutamate. 2 L-Glutamate + NADP+ <=> L-Glutamine + 2-Oxoglutarate + NADPH + H+ (R00114, EC 1.4.1.13). Catalysed by glutamate synthase (NADPH) large chain: GCM10017556_06430; glutamate synthase (NADPH) small chain: GCM10017556_06420.
* L-Threonine <=> Glycine. L-Threonine <=> Glycine + Acetaldehyde (R00751, EC 4.1.2.48). Catalysed by threonine aldolase: GCM10017556_07430.
* Glycine <=> L-Serine. 5,10-Methylenetetrahydrofolate + Glycine + H2O <=> Tetrahydrofolate + L-Serine (R00945, EC 2.1.2.1). Catalysed by glycine hydroxymethyltransferase: glyA (GCM10017556_13860), GCM10017556_50610, glyA (GCM10017556_53960).
* L-Serine => Pyruvate. L-Serine <=> Pyruvate + Ammonia (R00220, EC 4.3.1.17, 4.3.1.19). Catalysed by L-serine dehydratase: sdaA (GCM10017556_30960); threonine dehydratase: ilvA.
* (S)-1-Pyrroline-5-carboxylate => L-Proline. L-Proline + NAD+ <=> (S)-1-Pyrroline-5-carboxylate + NADH + H+ (R01248, EC 1.5.1.2). Catalysed by pyrroline-5-carboxylate reductase: proC.
* L-Phenylalanine => L-Tyrosine. Tetrahydrobiopterin + L-Phenylalanine + Oxygen <=> Dihydrobiopterin + L-Tyrosine + H2O (R01795, EC 1.14.16.1). Catalysed by phenylalanine-4-hydroxylase: GCM10017556_43150.
* O-Acetyl-L-serine => S-Sulfo-L-cysteine. O-Acetyl-L-serine + Thiosulfate <=> S-Sulfo-L-cysteine + Acetate (R03132, EC 2.5.1.144). Catalysed by S-sulfo-L-cysteine synthase (O-acetyl-L-serine-dependent): GCM10017556_49490.
* L-Histidinol => L-Histidine. L-Histidinol + 2 NAD+ + H2O <=> L-Histidine + 2 NADH + 2 H+ (R01158, EC 1.1.1.23). Catalysed by histidinol dehydrogenase: hisD.
* L-Leucine <=> 4-Methyl-2-oxopentanoate. L-Leucine + 2-Oxoglutarate <=> 4-Methyl-2-oxopentanoate + L-Glutamate (R01090, EC 2.6.1.42). Catalysed by branched-chain amino acid aminotransferase: ilvE1, GCM10017556_52680.

Modules complete in this genome:
* Valine/isoleucine biosynthesis, pyruvate => valine / 2-oxobutanoate => isoleucine (M00019)
* Histidine biosynthesis, PRPP => histidine (M00026)
* Ornithine biosynthesis, glutamate => ornithine (M00028)
* Cysteine biosynthesis, homocysteine + serine => cysteine (M00338)
* Citrate cycle, first carbon oxidation, oxaloacetate => 2-oxoglutarate (M00010)
* Glycolysis, core module involving three-carbon compounds (M00002)
* PRPP biosynthesis, ribose-5P => PRPP (M00005)
* Pentose phosphate pathway, non-oxidative phase, fructose-6P => ribose-5P (M00007)
* Proline biosynthesis, glutamate => proline (M00015)
* Lysine biosynthesis, succinyl-DAP pathway, aspartate => lysine (M00016)
* Threonine biosynthesis, aspartate => homoserine => threonine (M00018)
* Isoleucine biosynthesis, threonine => 2-oxobutanoate => isoleucine (M00570)
* Leucine biosynthesis, 2-oxoisovalerate => 2-oxoisocaproate (M00432)
* Arginine biosynthesis, ornithine => arginine (M00844)
